Propanoate metabolism in an organism or community that the file does not name
Subsystem of IFFL_catalytic_stage2 (tkn-tub/bioelectrodynamics), a genome-scale metabolic model of an organism or community that the file does not name. It holds 10 reactions.
The model file names no subsystems; reactions are grouped by the subsystem or pathway that their identifiers have in BiGG, VMH, KEGG or MetaCyc, so a group may be only a fragment of its pathway.

- 2-Hydroxybutyrate + NAD+ <-> 2-Oxobutanoate + H+ + NADH in the cytosol. 2-Hydroxybutyrate:NAD+ Oxidoreductase (EC 1.1.1.27), no gene assigned.
- 2 Propanoyl Coenzyme A <-> 2-Methyl-3-Oxo-Valeryl Coenzyme A + CoA in the cytosol. Formation of 2-Methyl-3-Oxo-Valeryl Coa (EC 2.3.1.9), no gene assigned.
- 2-Methyl-3-Oxo-Valeryl Coenzyme A + H2O -> 2-Methyl-3-Oxo-Valerate + CoA + H+ in the cytosol. Formation of 2-Methyl-3-Oxo-Valerate, no gene assigned.
- 2-Methyl-3-Oxo-Valerate + H+ + NADH <-> 2-Methyl-3-Hydroxy-Valerate + NAD+ in the cytosol. Formation of 2-Methyl-3-Hydroxy-Valerate, no gene assigned.
- Acetoacetate + H+ -> Acetone + CO2 in the cytosol. Acetoacetate Decarboxylation (Irreversible), Mitochondrial (EC 4.1.1.4), no gene assigned.
- 2 H+ + Malonyl Coenzyme A + NADPH <-> 3-Oxopropionyl Coenzyme A + H2O + NADP+ in the cytosol. 3-Oxopropionyl Coenzyme A:NAD+ Oxidoreductase (EC 1.14.14.1), no gene assigned.
- 3-Hydroxypropanoyl Coenzyme A + NADP+ <-> 3-Oxopropionyl Coenzyme A + H+ + NADPH in the cytosol. HMR 9804 (EC 1.1.1.-), no gene assigned.
- FAD + Propanoyl Coenzyme A -> FADH2 + 2 H+ + acryloyl-CoA(4-) in the cytosol. Propanoyl-CoA:FAD 2,3-oxidoreductase, mitochondrial (EC 1.3.99.3), no gene assigned.
- 3-Hydroxypropionate + NAD+ -> H+ + 3-Oxopropanoate + NADH in the cytosol. 3-Hydroxypropanoate:NAD+ Oxidoreductase (EC 1.1.1.59), no gene assigned.
- CoA + 3-Oxopropanoate + NAD+ -> Acetyl Coenzyme A + CO2 + NADH in the cytosol. Methylmalonate-Semialdehyde Dehydrogenase (Malonic Semialdehyde), Mitochondrial (EC 1.2.1.27), no gene assigned.